225992.5 (emmamglass/ProbioticsAndWomensHealth): Inositol phosphate metabolism
Organism: Comamonas kerstersii
3 reactions and 2 genes.
The model file names no subsystems; reactions are grouped by the subsystem or pathway that their identifiers have in BiGG, VMH, KEGG or MetaCyc, so a group may be only a fragment of its pathway.
Identifiers like cke:B5M06_10855 are KEGG genes, often of other species, which seem to stand in for this genome's matching genes.

- Inositol 1-phosphate + H2O -> L-Inositol + Phosphate in the cytosol. 1D-myo-Inositol 1-phosphate phosphohydrolase (EC 3.1.3.25), encoded by cke:B5M06_10855.
- Inositol 4-phosphate + H2O -> Phosphate + L-Inositol in the cytosol. 1D-myo-Inositol 4-phosphate phosphohydrolase (EC 3.1.3.25), encoded by cke:B5M06_10855.
- Phytate + H2O <-> Inositol 1,2,4,5,6-pentakisphosphate + Phosphate in the cytosol. Myo-Inositol-Hexaphosphate 3-Phosphohydrolase (EC 3.1.3.62, 3.1.3.8), encoded by obg:Verru16b_01485.

Genes: cke:B5M06_10855, obg:Verru16b_01485